Drug metabolism - other enzymes in Gardnerella vaginalis
Subsystem of 2702.170 (emmamglass/Gardnerella_Pangenome), a genome-scale metabolic model of Gardnerella vaginalis. It holds 6 reactions and 5 genes.
The model file names no subsystems; reactions are grouped by the subsystem or pathway that their identifiers have in BiGG, VMH, KEGG or MetaCyc, so a group may be only a fragment of its pathway.
The model names genes by KEGG entries, such as gvg:HMPREF0421_20441. These are probably homologs, not this organism's own genes.

1. 6-Methylthiopurine 5'-Monophosphate Ribonucleotide:Diphosphate Phospho-D-Ribosyltransferase, EC 2.4.2.8
   6-Methylmercaptopurine + PRPP <=> 6-Methylthioinosine-5'-monophosphate + PPi + H+  (cytosol)
   Genes: gvg:HMPREF0421_20441

2. 6-Thioinosine 5'-Monophosphate:Diphosphate Phospho-D-Ribosyltransferase, EC 2.4.2.8
   Mercaptopurine + PRPP <=> 6-Thioinosine 5'-monophosphate + PPi + H+  (cytosol)
   Genes: gvg:HMPREF0421_20441

3. 6-thioinosine 5'-monophosphate:NAD+ oxidoreductase, EC 1.1.1.205
   H2O + NAD + 6-Thioinosine 5'-monophosphate <=> 6-Thioxanthine 5'-monophosphate + NADH + H+  (cytosol)
   Genes: gvg:HMPREF0421_20943 or gvh:HMPREF9231_0768

4. 6-Thioxanthine 5'-Monophosphate:L-Glutamine Amido-Ligase (Amp-Forming), EC 6.3.5.2
   H2O + ATP + L-Glutamine + 6-Thioxanthine 5'-monophosphate <=> 6-Thioguanosine monophosphate + PPi + AMP + L-Glutamate + 3 H+  (cytosol)
   Genes: gvh:HMPREF9231_0973

5. 6-Thioguanosine Monophosphate:Diphosphate Phospho-D-Ribosyltransferase, EC 2.4.2.8
   Thioguanine + PRPP <=> 6-Thioguanosine monophosphate + PPi + H+  (cytosol)
   Genes: gvg:HMPREF0421_20441

6. 5-fluorouridine:phosphate alpha-D-ribosyltransferase, EC 2.4.2.3
   5-FU + Ribose 1-phosphate => 5-Fluorouridine + Phosphate  (cytosol)
   Genes: psyt:DSAG12_03462